Pseudomonas_aeruginosa_T38079_SEED_model (liaochen1988/Source_code_for_Pseudomonas_Metabolomics_Paper): Riboflavin metabolism
Organism: Pseudomonas aeruginosa
9 reactions and 10 genes.
The model file names no subsystems; reactions are grouped by the subsystem or pathway that their identifiers have in BiGG, VMH, KEGG or MetaCyc, so a group may be only a fragment of its pathway.

reaction | equation | compartment | EC | gene rule | PMID
rxn05040_c0: D ribulose 5 phosphate formate lyase L 3 4 dihydroxybutan 2 one 4 phosphate forming | D-Ribulose5-phosphate -> Formate + H+ + 3-4-dihydroxy-2-butanone4-phosphate | cytosol_0 | 4.1.99.12 | (fig|287.6628.peg.936 or fig|287.6628.peg.943) and fig|287.6628.peg.936 | -
rxn03080_c0: 5 amino 6 D ribitylaminouracil butanedionetransferase | 4--1-D-Ribitylamino-5-aminouracil + 3-4-dihydroxy-2-butanone4-phosphate <-> 2 H2O + Phosphate + H+ + 6-7-Dimethyl-8--1-D-ribityllumazine | cytosol_0 | 2.5.1.78 | fig|287.6628.peg.937 | -
rxn00048_c0: 6 7 Dimethyl 8 1 D ribityllumazine 6 7 dimethyl 8 1 D ribityllumazine 2 3 butanediyltransferase | H+ + 2 6-7-Dimethyl-8--1-D-ribityllumazine -> Riboflavin + 4--1-D-Ribitylamino-5-aminouracil | cytosol_0 | 2.5.1.9 | fig|287.6628.peg.935 | -
rxn00392_c0: ATP:riboflavin 5'-phosphotransferase | ATP + Riboflavin <-> ADP + FMN + H+ | cytosol_0 | 2.7.1.26 | fig|287.6628.peg.5315 and fig|287.6628.peg.5315 | -
rxn00122_c0: ATP:FMN adenylyltransferase | ATP + FMN -> PPi + FAD | cytosol_0 | 2.7.7.2 | fig|287.6628.peg.5315 and fig|287.6628.peg.5315 | -
rxn00300_c0: GTP 7 8 8 9 dihydrolase diphosphate forming | 3 H2O + GTP -> PPi + Formate + 3 H+ + 2,5-Diamino-6-(5'-phosphoribosylamino)-4-pyrimidineone | cytosol_0 | 3.5.4.25 | fig|287.6628.peg.943 or fig|287.6628.peg.936 | -
rxn02475_c0: 2 5 Diamino 6 hydroxy 4 5 phosphoribosylamino pyrimidine 2 aminohydrolase | H2O + H+ + 2,5-Diamino-6-(5'-phosphoribosylamino)-4-pyrimidineone -> NH3 + 5-Amino-6--5-phosphoribosylaminouracil | cytosol_0 | 3.5.4.26 | (fig|287.6628.peg.934 and fig|287.6628.peg.934) or (fig|287.6628.peg.152 or fig|287.6628.peg.3872 or fig|287.6628.peg.160 or fig|287.6628.peg.2718) | -
rxn02474_c0: 5-amino-6-(5-phosphoribitylamino)uracil:NADP+ 1'-oxidoreductase | NADP + 5-Amino-6--5-phosphoribitylaminouracil <-> NADPH + H+ + 5-Amino-6--5-phosphoribosylaminouracil | cytosol_0 | 1.1.1.193 | fig|287.6628.peg.934 or fig|287.6628.peg.934 | -
rxn05039_c0: pyrimidine phosphatase | 5-Amino-6--5-phosphoribitylaminouracil + H2O -> 4--1-D-Ribitylamino-5-aminouracil + Phosphate | cytosol_0 | 3.1.3.-, 3.1.3.104 | unknown gene | -

Genes: fig|287.6628.peg.936, fig|287.6628.peg.943, fig|287.6628.peg.5315, fig|287.6628.peg.937, fig|287.6628.peg.935, fig|287.6628.peg.934, fig|287.6628.peg.152, fig|287.6628.peg.3872, fig|287.6628.peg.160, fig|287.6628.peg.2718